iVnat (biosustain/iVnat): Histidine metabolism
Organism: an organism or community that the file does not name
19 reactions and 40 genes.
The model file names no subsystems; reactions are grouped by the subsystem or pathway that their identifiers have in BiGG, VMH, KEGG or MetaCyc, so a group may be only a fragment of its pathway.

reaction | equation | compartment | EC | gene rule | PMID
rxn02320_c0: 5-Amino-2-oxopentanoate:2-oxoglutarate aminotransferase | L histidinol phosphate + 2_Oxoglutarate <-> imidazole acetol phosphate + L_Glutamate | cytosol_0 | 2.6.1.9 | (PN96_RS17785 or PN96_RS07895) and unknown gene | -
rxn00375_c0: N-Formyl-L-glutamate amidohydrolase | N Formyl L glutamate + H2O <-> Formate + L_Glutamate | cytosol_0 | 3.5.1.68 | PN96_RS06575 | -
rxn00376_c0: N-Formyl-L-aspartate amidohydrolase | N Formyl L aspartate + H2O <-> Formate + L_Aspartate | cytosol_0 | 3.5.1.15, 3.5.1.8 | PN96_RS17485 or PN96_RS17485_CDS_1 | -
rxn01639_c0: N-Formimino-L-glutamate formiminohydrolase | Formamide + L_Glutamate -> H2O + N Formimino L glutamate | cytosol_0 | 3.5.3.8 | PN96_RS07310 or PN96_RS00180 | -
rxn01641_c0: 5-Formiminotetrahydrofolate:L-glutamate N-formiminotransferase | L_Glutamate + 5_Formiminotetrahydrofolate <-> N Formimino L glutamate + Tetrahydrofolate | cytosol_0 | 2.1.2.5 | PN96_RS13720_CDS_1 or PN96_RS13720 | -
rxn00789_c0: 1 5 phospho D ribosyl ATP diphosphate phospho alpha D ribosyl transferase | ATP + PRPP -> PPi + Phosphoribosyl_ATP + H plus | cytosol_0 | 2.4.2.17 | PN96_RS07905_CDS_1 or PN96_RS07905 | -
rxn02834_c0: Phosphoribosyl-ATP pyrophosphohydrolase | Phosphoribosyl_ATP + H2O -> PPi + Phosphoribosyl_AMP + 2 H plus | cytosol_0 | 3.6.1.31 | PN96_RS07870 and PN96_RS07870 | -
rxn02835_c0: 1-(5-phospho-D-ribosyl)-AMP 1,6-hydrolase | Phosphoribosyl_AMP + H2O <-> phosphoribosylformiminoaicar_phosphate | cytosol_0 | 3.5.4.19 | PN96_RS07870 and PN96_RS07870 | -
rxn03175_c0: N 5 Phospho D ribosylformimino 5 amino 1 5 phospho D ribosyl 4 imidazolecarboxamide ketol isomerase | phosphoribosylformiminoaicar_phosphate + H plus <-> phosphoribulosylformimino AICAR phosphate | cytosol_0 | 5.3.1.16 | PN96_RS07880 or PN96_RS07880_CDS_1 | -
rxn03135_c0: Imidazole-glycerol-3-phosphate synthase | phosphoribulosylformimino AICAR phosphate + L_Glutamine -> D erythro imidazol glycerol phosphate + 2 H plus + AICAR + L_Glutamate | cytosol_0 | 2.4.2.-, 4.1.3.-, 4.3.2.10 | PN96_RS07885 and PN96_RS07875 | -
rxn02473_c0: D-erythro-1-(Imidazol-4-yl)glycerol 3-phosphate hydro-lyase | D erythro imidazol glycerol phosphate -> imidazole acetol phosphate + H2O | cytosol_0 | 4.2.1.19 | PN96_RS07890 | -
rxn02159_c0: L-Histidinol:NAD+ oxidoreductase | L_Histidinol + NAD <-> NADH + H plus + L_Histidinal | cytosol_0 | 1.1.1.23 | (PN96_RS07900_CDS_1 or PN96_RS07900) or (PN96_RS07900 or PN96_RS07900_CDS_1) | -
rxn01642_c0: 4-imidazolone-5-propanoate amidohydrolase | H plus + H2O + 4 Imidazolone 5 propanoate -> N Formimino L glutamate | cytosol_0 | 3.5.2.7 | (PN96_RS07305_CDS_1 or PN96_RS07305) or (PN96_RS22735_CDS_1 or PN96_RS06705 or PN96_RS06670) | -
rxn02085_c0: 4,5-Dihydro-4-oxo-5-imidazolepropanoate hydro-lyase | H plus + 4 Imidazolone 5 propanoate <-> H2O + Urocanate | cytosol_0 | 4.2.1.49 | PN96_RS17870 or PN96_RS17870_CDS_1 | -
rxn00866_c0: L histidine carboxy lyase histamine forming | L_Histidine + H plus <-> CO2 + Histamine | cytosol_0 | 4.1.1.22, 4.1.1.28 | PN96_RS14995_CDS_1 or PN96_RS14995 | -
rxn00863_c0: L-Histidinal:NAD+ oxidoreductase | H2O + L_Histidinal + NAD -> NADH + L_Histidine + 2 H plus | cytosol_0 | 1.1.1.23 | (PN96_RS07900_CDS_1 or PN96_RS07900) or (PN96_RS07900 or PN96_RS07900_CDS_1) | -
rxn00867_c0: L histidine ammonia lyase urocanate forming | L_Histidine -> NH3 + Urocanate | cytosol_0 | 4.3.1.3 | PN96_RS17865_CDS_1 or PN96_RS17865 | -
rxn02160_c0: L-Histidinol-phosphate phosphohydrolase | L histidinol phosphate + H2O -> L_Histidinol + Phosphate | cytosol_0 | 3.1.3.15 | PN96_RS07890 | -
rxn02853_c0: Imidazole acetaldehyde:NAD+ oxidoreductase | Imidazole_acetaldehyde + H2O + NAD -> NADH + 4_Imidazoleacetate + 2 H plus | cytosol_0 | 1.2.1.3 | PN96_RS08745_CDS_1 or PN96_RS15295_CDS_1 or PN96_RS19845 or PN96_RS15295 or PN96_RS08745 or PN96_RS05075_CDS_1 or PN96_RS05385 or PN96_RS05385_CDS_1 or PN96_RS14135_CDS_1 or PN96_RS19845_CDS_1 | -

Genes: PN96_RS17785, PN96_RS07895, PN96_RS17865_CDS_1, PN96_RS17865, PN96_RS07905_CDS_1, PN96_RS07905, PN96_RS07890, PN96_RS07900_CDS_1, PN96_RS07900, PN96_RS06575, PN96_RS07870, PN96_RS07880, PN96_RS07880_CDS_1, PN96_RS07305_CDS_1, PN96_RS07305, PN96_RS22735_CDS_1, PN96_RS06705, PN96_RS06670, PN96_RS17485, PN96_RS17485_CDS_1, PN96_RS07885, PN96_RS07875, PN96_RS08745_CDS_1, PN96_RS15295_CDS_1, PN96_RS19845, PN96_RS15295, PN96_RS08745, PN96_RS05075_CDS_1, PN96_RS05385, PN96_RS05385_CDS_1, PN96_RS14135_CDS_1, PN96_RS19845_CDS_1, PN96_RS07310, PN96_RS00180, PN96_RS17870, PN96_RS17870_CDS_1, PN96_RS14995_CDS_1, PN96_RS14995, PN96_RS13720_CDS_1, PN96_RS13720